# Phospholipid Biosynthesis CL(16:0/16:0/18:1(9Z)/17:0cycw7) (SMP0121609, PW122917)

Organism: Pseudomonas aeruginosa
Category: Metabolite Pathway / Metabolic
Propagated by homology from SMP0001298

## Description
Phospholipids are membrane components in P. aeruginosa. All phospholipids contain sn-glycerol-3-phosphate esterified with fatty acids at the sn-1 and sn-2 positions. The reaction starts from a glycerone phosphate (dihydroxyacetone phosphate) produced in glycolysis. The glycerone phosphate is transformed into an sn-glycerol 3-phosphate (glycerol 3 phosphate) by NADPH-driven glycerol-3-phosphate dehydrogenase. sn-Glycerol 3-phosphate is transformed to a 1-acyl-sn-glycerol 3-phosphate (lysophosphatidic acid). This can be achieved by an sn-glycerol-3-phosphate acyltransferase that interacts either with a long-chain acyl-CoA or with an acyl-[acp]. The 1-acyl-sn-glycerol 3-phosphate is transformed into a 1,2-diacyl-sn-glycerol 3-phosphate (phosphatidic acid) through a 1-acylglycerol-3-phosphate O-acyltransferase. This compound is then converted into a CPD-diacylglycerol through a CTP phosphatidate cytididyltransferase. CPD-diacylglycerol can be transformed either into an L-1-phosphatidylserine or an L-1-phosphatidylglycerol-phosphate through a phosphatidylserine synthase or a phosphatidylglycerophosphate synthase, respectively. The L-1-phosphatidylserine transforms into L-1-phosphatidylethanolamine through a phosphatidylserine decarboxylase. On the other hand, L-1-phosphatidylglycerol-phosphate gets transformed into an L-1-phosphatidyl-glycerol through a phosphatidylglycerophosphatase. These 2 products combine to produce a cardiolipin and an ethanolamine. The L-1 phosphatidyl-glycerol can also interact with cardiolipin synthase resulting in a glycerol and a cardiolipin.

## Proteins
Cardiolipin synthase A (clsA, B7V5T6); acyl-[acp]; Phosphatidylserine decarboxylase proenzyme (psd, A6VD70); Glycerol-3-phosphate acyltransferase (plsB, B7V2U0)

## Metabolites
CDP-DG(16:0/16:0); CDP-DG(18:1(9Z)/17:0cycw7); CL(16:0/16:0/18:1(9Z)/17:0cycw7); Carbon dioxide; Coenzyme A; Cytidine monophosphate; Cytidine triphosphate; Dihydroxyacetone phosphate; Ethanolamine; Glycerol; Glycerol 3-phosphate; Hydrogen Ion; L-Serine; LPA(16:0/0:0); NADP; NADPH; PA(16:0/16:0); PE(16:0/16:0); PG(16:0/16:0); PG(18:1(9Z)/17:0cycw7); PGP(18:1(9Z)/17:0cycw7); PS(16:0/16:0); Palmityl-CoA; Phosphate; Pyrophosphate; Water; a holo-[acyl-carrier protein]

## Steps
1. Dihydroxyacetone phosphate + Hydrogen Ion + NADPH => NADP + Glycerol 3-phosphate; catalyst: glycerol-3-phosphate dehydrogenase (aerobic); EC 1.1.1.94
2. CDP-DG(18:1(9Z)/17:0cycw7) + Glycerol 3-phosphate => Cytidine monophosphate + Hydrogen Ion + PGP(18:1(9Z)/17:0cycw7); EC 2.7.8.5
3. Water + PGP(18:1(9Z)/17:0cycw7) => PG(18:1(9Z)/17:0cycw7) + Phosphate; catalyst: phosphatidylglycerophosphatase
4. PG(16:0/16:0) + PG(18:1(9Z)/17:0cycw7) => Glycerol + CL(16:0/16:0/18:1(9Z)/17:0cycw7); catalyst: cardiolipin synthase (clsA); EC 2.7.8.-
5. acyl-[acp] + Glycerol 3-phosphate => a holo-[acyl-carrier protein] + LPA(16:0/0:0); catalyst: Glycerol-3-phosphate acyltransferase (plsB); EC 2.3.1.15
6. LPA(16:0/0:0) + acyl-[acp] => a holo-[acyl-carrier protein] + PA(16:0/16:0); EC 2.3.1.51
7. Cytidine triphosphate + Hydrogen Ion + PA(16:0/16:0) => Pyrophosphate + CDP-DG(16:0/16:0)
8. L-Serine + CDP-DG(16:0/16:0) => Cytidine monophosphate + Hydrogen Ion + PS(16:0/16:0)
9. Hydrogen Ion + PS(16:0/16:0) => PE(16:0/16:0) + Carbon dioxide; catalyst: Phosphatidylserine decarboxylase proenzyme (psd)
10. PE(16:0/16:0) + PG(18:1(9Z)/17:0cycw7) => Ethanolamine + CL(16:0/16:0/18:1(9Z)/17:0cycw7)
11. Palmityl-CoA + LPA(16:0/0:0) => Coenzyme A + PA(16:0/16:0)
12. Palmityl-CoA + Glycerol 3-phosphate => Coenzyme A + LPA(16:0/0:0); catalyst: Glycerol-3-phosphate acyltransferase (plsB)

## Linked pathways
Glycolysis and Pyruvate Dehydrogenase (SMP0000807) via Dihydroxyacetone phosphate

## References
PMID 17038190, PMID 28767643, PMID 8654980, PMID 10984043, PMID 19047519